A KEGG organism pathway
Organism: Mycobacterium tuberculosis UT205 (Prokaryotes > Bacteria > Actinomycetota > Mycobacterium)
Genes are placed on KEGG's reference pathway by orthology. The organism may not use every step.

## Reaction sequence 1 (genes listed for only part of it)
1) L-Aspartate => 4-Phospho-L-aspartate. ATP + L-Aspartate <=> ADP + 4-Phospho-L-aspartate (R00480, EC 2.7.2.4). Catalysed by aspartate kinase: ask (UDA_3709c).
2) 4-Phospho-L-aspartate => L-Aspartate 4-semialdehyde. L-Aspartate 4-semialdehyde + Orthophosphate + NADP+ <=> 4-Phospho-L-aspartate + NADPH + H+ (R02291, EC 1.2.1.11). Catalysed by aspartate-semialdehyde dehydrogenase: asd (UDA_3708c).
3) L-Aspartate 4-semialdehyde <=> L-Homoserine. L-Homoserine + NAD+ <=> L-Aspartate 4-semialdehyde + NADH + H+ (R01773, EC 1.1.1.3). Catalysed by homoserine dehydrogenase: thrA (UDA_1294). Alternatively: L-Homoserine + NADP+ <=> L-Aspartate 4-semialdehyde + NADPH + H+ (R01775, EC 1.1.1.3). Catalysed by homoserine dehydrogenase: thrA.
4) L-Homoserine <=> O-Succinyl-L-homoserine. Succinyl-CoA + L-Homoserine <=> CoA + O-Succinyl-L-homoserine (R01777, EC 2.3.1.46). Catalysed by homoserine O-acetyltransferase/O-succinyltransferase: metX (UDA_3341).
5) O-Succinyl-L-homoserine => L-Cystathionine. O-Succinyl-L-homoserine + L-Cysteine <=> L-Cystathionine + Succinate (R03260, EC 2.5.1.48). Catalysed by cystathionine gamma-synthase: metB (UDA_1079).
6) From the product of step 3: L-Homoserine => O-Phospho-L-homoserine. ATP + L-Homoserine <=> ADP + O-Phospho-L-homoserine (R01771, EC 2.7.1.39). Catalysed by homoserine kinase: thrB (UDA_1296).
7) O-Phospho-L-homoserine => L-Cystathionine. Reaction R13363. No gene is listed for this step.
8) L-Cystathionine => L-Homocysteine. L-Cystathionine + H2O <=> L-Homocysteine + Ammonia + Pyruvate (R01286, EC 4.4.1.13). Catalysed by cysteine-S-conjugate beta-lyase: UDA_0075, UDA_2294.
9) L-Homocysteine => L-Methionine. 5-Methyltetrahydrofolate + L-Homocysteine <=> Tetrahydrofolate + L-Methionine (R00946, EC 2.1.1.13). Catalysed by 5-methyltetrahydrofolate--homocysteine methyltransferase: metH (UDA_2124c). Alternatively: 5-Methyltetrahydropteroyltri-L-glutamate + L-Homocysteine <=> Tetrahydropteroyltri-L-glutamate + L-Methionine (R04405, EC 2.1.1.14). Catalysed by 5-methyltetrahydropteroyltriglutamate--homocysteine methyltransferase: metE (UDA_1133c).

## Reaction sequence 2
1) L-Serine <=> O-Acetyl-L-serine. L-Serine + Acetyl-CoA <=> O-Acetyl-L-serine + CoA (R00586, EC 2.3.1.30). Catalysed by serine O-acetyltransferase: cysE (UDA_2335).
2) O-Acetyl-L-serine + Hydrogen sulfide => L-Cysteine. O-Acetyl-L-serine + Hydrogen sulfide <=> L-Cysteine + Acetate (R00897, EC 2.5.1.47). Catalysed by cysteine synthase: cysK1 (UDA_2334), UDA_3684.

## Reaction sequence 3 (genes listed for only part of it)
1) L-Methionine => S-Adenosyl-L-methionine. Orthophosphate + Diphosphate + S-Adenosyl-L-methionine <=> ATP + L-Methionine + H2O (R00177, EC 2.5.1.6). Catalysed by S-adenosylmethionine synthetase: metK (UDA_1392).
2) S-Adenosyl-L-methionine => S-Adenosyl-L-homocysteine. Reaction R04858. No gene is listed for this step.
3) S-Adenosyl-L-homocysteine => L-Homocysteine. S-Adenosyl-L-homocysteine + H2O <=> Adenosine + L-Homocysteine (R00192, EC 3.13.2.1). Catalysed by adenosylhomocysteinase: sahH (UDA_3248c).
4) L-Serine + L-Homocysteine => L-Cystathionine. L-Serine + L-Homocysteine <=> L-Cystathionine + H2O (R01290, EC 4.2.1.22). Catalysed by cystathionine beta-synthase: cbs (UDA_1077).

## Further reactions
S-Adenosylmethioninamine => 5'-Methylthioadenosine. S-Adenosylmethioninamine + Putrescine <=> 5'-Methylthioadenosine + Spermidine (R01920, EC 2.5.1.16). Catalysed by spermidine synthase: speE (UDA_2601).
5'-Methylthioadenosine => 5-Methylthio-D-ribose. 5'-Methylthioadenosine + H2O <=> Adenine + 5-Methylthio-D-ribose (R01401, EC 3.2.2.9). Catalysed by adenosylhomocysteine nucleosidase: mtn (UDA_0091).
5'-Methylthioadenosine => S-Methyl-5-thio-D-ribose 1-phosphate. 5'-Methylthioadenosine + Orthophosphate <=> Adenine + S-Methyl-5-thio-D-ribose 1-phosphate (R01402, EC 2.4.2.28). Catalysed by 5'-methylthioadenosine phosphorylase: pnp (UDA_0535); purine-nucleoside/S-methyl-5'-thioadenosine phosphorylase / adenosine deaminase: yfiH (UDA_2149c).
S-Adenosyl-L-homocysteine => S-Ribosyl-L-homocysteine. S-Adenosyl-L-homocysteine + H2O <=> S-Ribosyl-L-homocysteine + Adenine (R00194, EC 3.2.2.9). Catalysed by adenosylhomocysteine nucleosidase: mtn.
Methanethiol => L-Methionine. O-Acetyl-L-homoserine + Methanethiol <=> L-Methionine + Acetate (R00651, EC 2.5.1.49). Catalysed by O-acetylhomoserine (thiol)-lyase: metC (UDA_3340).
L-Homocysteine => L-Methionine. S-Methyl-L-methionine + L-Homocysteine <=> 2 L-Methionine (R11063, EC 2.1.1.10). Catalysed by homocysteine S-methyltransferase: mmuM (UDA_2458).
L-Homoserine => O-Acetyl-L-homoserine. Acetyl-CoA + L-Homoserine <=> CoA + O-Acetyl-L-homoserine (R01776, EC 2.3.1.31). Catalysed by homoserine O-acetyltransferase/O-succinyltransferase: metX.
O-Acetyl-L-homoserine => L-Homocysteine. O-Acetyl-L-homoserine + Hydrogen sulfide <=> L-Homocysteine + Acetate (R01287, EC 2.5.1.49). Catalysed by O-acetylhomoserine (thiol)-lyase: metC.
O-Acetyl-L-homoserine => L-Homocysteine. O-Acetyl-L-homoserine + Thiosulfate + Thioredoxin + H+ <=> L-Homocysteine + Sulfite + Thioredoxin disulfide + Acetate (R02026). Catalysed by cystathionine gamma-synthase: metB; O-acetylhomoserine (thiol)-lyase: metC.
O-Acetyl-L-homoserine => L-Cystathionine. O-Acetyl-L-homoserine + L-Cysteine <=> L-Cystathionine + Acetate (R03217, EC 2.5.1.48). Catalysed by cystathionine gamma-synthase: metB.
O-Succinyl-L-homoserine => 2-Oxobutanoate. O-Succinyl-L-homoserine + H2O <=> 2-Oxobutanoate + Succinate + Ammonia (R00999, EC 2.5.1.48). Catalysed by cystathionine gamma-synthase: metB.
2-Oxobutanoate <=> (S)-2-Aminobutanoate. (S)-2-Aminobutanoate + 2-Oxoglutarate <=> 2-Oxobutanoate + L-Glutamate (R10991, EC 2.6.1.42). Catalysed by branched-chain amino acid aminotransferase: ilvE (UDA_2210c).
(S)-2-Aminobutanoate => gamma-L-Glutamyl-L-2-aminobutyrate. ATP + L-Glutamate + (S)-2-Aminobutanoate <=> ADP + Orthophosphate + gamma-L-Glutamyl-L-2-aminobutyrate (R10993, EC 6.3.2.2). Catalysed by glutamate---cysteine ligase: gshA (UDA_3704c).
O-Succinyl-L-homoserine => L-Homocysteine. O-Succinyl-L-homoserine + Hydrogen sulfide <=> L-Homocysteine + Succinate (R01288, EC 2.5.1.48, 2.5.1.-). Catalysed by cystathionine gamma-synthase: metB; O-succinylhomoserine sulfhydrylase: metZ (UDA_0391).
L-Cysteine <=> Pyruvate. L-Cysteine + H2O <=> Hydrogen sulfide + Pyruvate + Ammonia (R00782, EC 4.4.1.13). Catalysed by cysteine-S-conjugate beta-lyase: UDA_0075, UDA_2294.
Mercaptopyruvate => Pyruvate. Mercaptopyruvate + Thioredoxin <=> Hydrogen sulfide + Pyruvate + Thioredoxin disulfide (R03105, EC 2.8.1.2). Catalysed by thiosulfate/3-mercaptopyruvate sulfurtransferase: sseB (UDA_2291), sseA (UDA_3283).
L-Cystine => Thiocysteine. L-Cystine + H2O <=> Pyruvate + Ammonia + Thiocysteine (R02408, EC 4.4.1.13). Catalysed by cysteine-S-conjugate beta-lyase: UDA_0075, UDA_2294.
L-Serine => Dehydroalanine. L-Serine <=> Dehydroalanine + H2O (R00590, EC 4.3.1.17). Catalysed by L-serine dehydratase: sdaA (UDA_0069c).
O-Phospho-L-serine <=> 3-Phosphonooxypyruvate. O-Phospho-L-serine + 2-Oxoglutarate <=> 3-Phosphonooxypyruvate + L-Glutamate (R04173, EC 2.6.1.52). Catalysed by phosphoserine aminotransferase: serC (UDA_0884c).
3-Phosphonooxypyruvate <=> 3-Phospho-D-glycerate. 3-Phospho-D-glycerate + NAD+ <=> 3-Phosphonooxypyruvate + NADH + H+ (R01513, EC 1.1.1.95). Catalysed by D-3-phosphoglycerate dehydrogenase / 2-oxoglutarate reductase: serA2 (UDA_0728c), serA1 (UDA_2996c).
O-Phospho-L-serine => L-Cysteine. O-Phospho-L-serine + Hydrogen sulfide <=> L-Cysteine + Orthophosphate (R07274, EC 2.5.1.47). Catalysed by cysteine synthase: cysK1, UDA_3684.
O-Phospho-L-serine => S-Sulfo-L-cysteine. O-Phospho-L-serine + Thiosulfate <=> S-Sulfo-L-cysteine + Orthophosphate (R12092, EC 2.8.5.1). Catalysed by S-sulfo-L-cysteine synthase (3-phospho-L-serine-dependent): cysK2 (UDA_0848).
(2R)-3-Sulfolactate <=> 3-Sulfopyruvate. (2R)-3-Sulfolactate + NAD+ <=> 3-Sulfopyruvate + NADH + H+ (R07136, EC 1.1.1.37). Catalysed by malate dehydrogenase: mdh (UDA_1240).

Name of this pathway: Cysteine and methionine metabolism - Mycobacterium tuberculosis UT205
KEGG pathway mtd00270
Class: Metabolism > Amino acid metabolism

Cysteine and methionine are sulfur-containing amino acids. Cysteine is synthesized from serine through different pathways in different organism groups. In bacteria and plants, cysteine is converted from serine (via acetylserine) by transfer of hydrogen sulfide. In animals, methionine-derived homocysteine is used as sulfur source and its condensation product with serine (cystathionine) is converted to cysteine. Cysteine is metabolized to pyruvate in multiple routes. Methionine is an essential amino acid, which animals cannot synthesize. In bacteria and plants, methionine is synthesized from aspartate. S-Adenosylmethionine (SAM), synthesized from methionine and ATP, is a methyl group donor in many important transfer reactions including DNA methylation for regulation of gene expression. SAM may also be used to regenerate methionine in the methionine salvage pathway.

## Modules complete in this genome
Cysteine biosynthesis, serine => cysteine (M00021)
Methionine biosynthesis, aspartate => homoserine => methionine (M00017)
